AGORA2 Salmonella enterica subsp enterica serovar Paratyphi A str GZ9A00052: Others
Organism: Salmonella enterica subsp enterica serovar Paratyphi A str GZ9A00052
5 reactions and 6 genes.

reaction | equation | compartment | EC | gene rule | PMID
Carnityl-CoA dehydratse | L-Carnitinyl-CoA ⇌ crotonobetainyl-CoA + H2O | cytosol | 4.2.1.149 | GZSPA_RS07045 | -
2,3-dihydroxybenzoate adenylate synthase | 2,3-Dihydroxybenzoate + ATP + H+ → (2,3-Dihydroxybenzoyl)adenylate + Diphosphate | cytosol | 2.7.7.58 | GZSPA_RS16360 | -
NADPH protein-disulfide oxidoreductase | NADP+ + Protein dithiol ⇌ H+ + NADPH + Protein disulfide | cytosol | - | GZSPA_RS25665 | -
Tricarballylate oxidase | Ubiquinone-8 + Tricarballylate → cis-Aconitate + Ubiquinol-8 | cytosol | - | GZSPA_RS15985 and GZSPA_RS15980 | -
Peptide-methionine thioredoxin-disulfide S-oxidoreductase | H2O + Peptide-L-methionine + Oxidized thioredoxin ⇌ Peptide-L-methionine (R)-S-oxide + Reduced thioredoxin | cytosol | - | GZSPA_RS13700 | -